workspaceWorkingMsiModel25Aug (franciscozorrilla/Chalmers-iGEM2018): Fatty acid biosynthesis (even-chain)
Organism: an organism or community that the file does not name
29 reactions.

reaction | equation | compartment | EC | gene rule | PMID
HMR_2152 | acetyl-[ACP] + malonyl-[ACP] -> [ACP] + acetoacetyl-[ACP] + CO2 | system | 2.3.1.85, 2.3.1.179 | - | -
HMR_2153 | acetoacetyl-[ACP] + H+ + NADPH -> (R)-3-hydroxybutanoyl-[ACP] + NADP+ | system | 2.3.1.85, 2.3.1.86, 1.1.1.100 | - | -
HMR_2154 | (R)-3-hydroxybutanoyl-[ACP] -> but-2-enoyl-[ACP] + H2O | system | 2.3.1.85, 4.2.1.59 | - | -
HMR_2155 | but-2-enoyl-[ACP] + H+ + NADPH -> butyryl-[ACP] + NADP+ | system | 2.1.3.85, 1.3.1.39 | - | -
HMR_2156 | butyryl-[ACP] + malonyl-[ACP] -> [ACP] + 3-oxohexanoyl-[ACP] + CO2 | system | 2.3.1.85, 2.3.1.41, 2.3.1.179 | - | -
HMR_2157 | 3-oxohexanoyl-[ACP] + H+ + NADPH -> D-3-hydroxyhexanoyl-[ACP] + NADP+ | system | 2.3.1.85, 2.3.1.86, 1.1.1.100 | - | -
HMR_2158 | D-3-hydroxyhexanoyl-[ACP] -> (2E)-hexenoyl-[ACP] + H2O | system | 2.3.1.85, 4.2.1.59 | - | -
HMR_2159 | (2E)-hexenoyl-[ACP] + H+ + NADPH -> hexanoyl-[ACP] + NADP+ | system | 2.3.1.85, 1.3.1.39 | - | -
HMR_2160 | hexanoyl-[ACP] + malonyl-[ACP] -> [ACP] + 3-oxooctanoyl-[ACP] + CO2 | system | 2.3.1.85, 2.3.1.41, 2.3.1.179 | - | -
HMR_2161 | 3-oxooctanoyl-[ACP] + H+ + NADPH -> (R)-3-hydroxyoctanoyl-[ACP] + NADP+ | system | 2.3.1.85, 2.3.1.86, 1.1.1.100 | - | -
HMR_2162 | (R)-3-hydroxyoctanoyl-[ACP] -> (2E)-octenoyl-[ACP] + H2O | system | 2.3.1.85, 4.2.1.59 | - | -
HMR_2163 | (2E)-octenoyl-[ACP] + H+ + NADPH -> NADP+ + octanoyl-[ACP] | system | 2.3.1.85, 1.3.1.39 | - | -
HMR_2164 | malonyl-[ACP] + octanoyl-[ACP] -> [ACP] + 3-oxodecanoyl-[ACP] + CO2 | system | 2.3.1.85, 2.3.1.41, 2.3.1.179 | - | -
HMR_2165 | 3-oxodecanoyl-[ACP] + H+ + NADPH -> (R)-3-hydroxydecanoyl-[ACP] + NADP+ | system | 2.3.1.85, 2.3.1.86, 1.1.1.100 | - | -
HMR_2166 | (R)-3-hydroxydecanoyl-[ACP] -> (2E)-decenoyl-[ACP] + H2O | system | 2.3.1.85, 4.2.1.59 | - | -
HMR_2167 | (2E)-decenoyl-[ACP] + H+ + NADPH -> decanoyl-[ACP] + NADP+ | system | 2.3.1.85, 1.3.1.39 | - | -
HMR_2168 | decanoyl-[ACP] + malonyl-[ACP] -> [ACP] + 3-oxododecanoyl-[ACP] + CO2 | system | 2.3.1.85, 2.3.1.41, 2.3.1.179 | - | -
HMR_2169 | 3-oxododecanoyl-[ACP] + H+ + NADPH -> D-3-hydroxydodecanoyl-[ACP] + NADP+ | system | 2.3.1.85, 2.3.1.86, 1.1.1.100 | - | -
HMR_2170 | D-3-hydroxydodecanoyl-[ACP] -> (2E)-dodecenoyl-[ACP] + H2O | system | 2.3.1.85, 4.2.1.59 | - | -
HMR_2171 | (2E)-dodecenoyl-[ACP] + H+ + NADPH -> dodecanoyl-[ACP] + NADP+ | system | 2.3.1.85, 1.3.1.39 | - | -
HMR_2173 | dodecanoyl-[ACP] + malonyl-[ACP] -> [ACP] + 3-oxotetradecanoyl-[ACP] + CO2 | system | 2.3.1.85, 2.3.1.41, 2.3.1.179 | - | -
HMR_2174 | 3-oxotetradecanoyl-[ACP] + H+ + NADPH -> HMA + NADP+ | system | 2.3.1.85, 2.3.1.86, 1.1.1.100 | - | -
HMR_2175 | HMA -> (2E)-tetradecenoyl-[ACP] + H2O | system | 2.3.1.85, 4.2.1.59 | - | -
HMR_2176 | (2E)-tetradecenoyl-[ACP] + H+ + NADPH -> NADP+ + tetradecanoyl-[ACP] | system | 2.3.1.85, 1.3.1.39 | - | -
HMR_2178 | malonyl-[ACP] + tetradecanoyl-[ACP] -> [ACP] + 3-oxohexadecanoyl-[ACP] + CO2 | system | 2.3.1.85, 2.3.1.41, 2.3.1.179 | - | -
HMR_2179 | 3-oxohexadecanoyl-[ACP] + H+ + NADPH -> (R)-3-hydroxypalmitoyl-[ACP] + NADP+ | system | 2.3.1.85, 2.3.1.86, 1.1.1.100 | - | -
HMR_2180 | (R)-3-hydroxypalmitoyl-[ACP] -> (2E)-hexadecenoyl-[ACP] + H2O | system | 2.3.1.85, 4.2.1.59 | - | -
HMR_2181 | (2E)-hexadecenoyl-[ACP] + H+ + NADPH -> hexadecanoyl-[ACP] + NADP+ | system | 2.3.1.85, 1.3.1.39 | - | -
HMR_4156 | acetyl-CoA + ATP + H+ + HCO3- -> ADP + malonyl-CoA + Pi | system | 6.4.1.2 | - | -